One subsystem of Gut microbiome atlas model msp_0626, a genome-scale metabolic model of Citrobacter portucalensis (metagenomic species pangenome msp_0626): 15 reactions.
The model file names no subsystems; reactions are grouped by the subsystem or pathway that their identifiers have in BiGG, VMH, KEGG or MetaCyc, so a group may be only a fragment of its pathway.

1. L-Glutamate:NADP+ oxidoreductase (deaminating), EC 1.4.1.3, 1.4.1.4
   NADPH + NH3 + 2-Oxoglutarate + H+ -> H2O + NADP + L-Glutamate  (cytosol)

2. L-Glutamate:ammonia ligase (ADP-forming), EC 6.3.1.2
   ATP + NH3 + L-Glutamate -> ADP + Phosphate + L-Glutamine + H+  (cytosol)

3. L-Glutamate:NADP+ oxidoreductase (transaminating), EC 1.4.1.13
   NADPH + 2-Oxoglutarate + L-Glutamine + H+ -> NADP + 2 L-Glutamate  (cytosol)

4. L-Alanine:2-oxoglutarate aminotransferase, EC 2.6.1.2
   2-Oxoglutarate + L-Alanine <-> Pyruvate + L-Glutamate  (cytosol)

5. L-Glutamate 1-carboxy-lyase, EC 4.1.1.15, 4.1.1.19
   L-Glutamate + H+ -> CO2 + GABA  (cytosol)

6. 4-Aminobutanoate:2-oxoglutarate aminotransferase, EC 2.6.1.19
   2-Oxoglutarate + GABA <-> L-Glutamate + 4-Oxobutanoate  (cytosol)

7. L-Aspartate:2-oxoglutarate aminotransferase, EC 2.6.1.1
   2-Oxoglutarate + L-Aspartate <-> L-Glutamate + Oxaloacetate  (cytosol)

8. L-Glutamine amidohydrolase, EC 3.5.1.2, 3.5.1.38, 6.3.5.5
   H2O + L-Glutamine -> NH3 + L-Glutamate  (cytosol)

9. L-aspartate:L-glutamine amido-ligase (AMP-forming), EC 6.3.5.4
   H2O + ATP + L-Aspartate + L-Glutamine -> PPi + AMP + L-Glutamate + L-Asparagine  (cytosol)

10. L-Asparagine amidohydrolase, EC 3.5.1.1, 3.5.1.38
   H2O + L-Asparagine -> NH3 + L-Aspartate  (cytosol)

11. L-Aspartic acid:oxygen oxidoreductase (deaminating), EC 1.4.3.2, 1.4.3.16
   H2O + O2 + L-Aspartate -> NH3 + H2O2 + Oxaloacetate  (cytosol)

12. L-Aspartate:ammonia ligase (AMP-forming), EC 6.3.1.1
   ATP + NH3 + L-Aspartate -> PPi + AMP + L-Asparagine  (cytosol)

13. L-Citrulline:L-aspartate ligase (AMP-forming), EC 6.3.4.5
   ATP + L-Aspartate + Citrulline <-> PPi + AMP + L-Argininosuccinate  (cytosol)

14. N-(L-Argininosuccinate) arginie-lyase, EC 4.3.2.1
   L-Argininosuccinate -> L-Arginine + Fumarate  (cytosol)

15. L-Glutamine:D-fructose-6-phosphate aminotransferase (hexose, EC 2.6.1.16
   L-Glutamine + D-fructose-6-phosphate -> L-Glutamate + D-Glucosamine phosphate  (cytosol)

Subsystem: Alanine, aspartate and glutamate metabolism